Biosynthesis of type II polyketide products in Enterobacteriaceae bacterium (strain FGI 57)
Subsystem of Path2Models BMID000000142321, a genome-scale metabolic model of Enterobacteriaceae bacterium (strain FGI 57). It holds 1 reaction and 2 genes.
The model assigns no subsystems; reactions are grouped by the KEGG pathway of their KEGG reaction, so a group may be only a fragment of its pathway. Arrows are two-way because the pipeline did not curate directions.

reaction | equation | compartment | EC | gene rule | PMID
MNXR55427_i: FMNH2:NAD+ oxidoreductase | 2 H(+) + NADH(2-) + flavin mononucleotide <=> FMNH2 + NAD(+) | intracellular | 1.5.1.-, 1.5.1.29, 1.5.1.39, 1.5.1.41, 1.5.1.42 | D782_4311 or D782_2877 | -